Fatty acid oxidation in Homo sapiens (part 2 of 3)
Subsystem of blankName (saracardoso/Metabolic_Models), a genome-scale metabolic model of Homo sapiens. It holds 455 reactions and 65 genes.

158. Fatty Acid Beta Oxidation (C12->Ohc12), Mitochondrial (MAR05098)
   FAD + H2O + lauroyl-CoA -> (S)-3-hydroxydodecanoyl-CoA + FADH2  (mitochondria)
   Genes: ACADM and ECHS1
   Evidence: PMID 1730577

159. Transport of (S)-3-Hydroxydodecanoyl Coenzyme A from Mitochondria into the Cytosol (MAR06489)
   (S)-3-hydroxydodecanoyl-CoA [mitochondria] <-> (S)-3-hydroxydodecanoyl-CoA [cytosol]
   Genes: DBI
   Evidence: PMID 20511713, 11859412, 16908521, 8001684
   MetaNetX MNXR100585

160. Fatty Acid Beta Oxidation (C14->C14Oh), Mitochondrial (MAR05181)
   FAD + H2O + myristoyl-CoA -> (S)-3-hydroxytetradecanoyl-CoA + FADH2  (mitochondria)
   Genes: ACADVL and HADHA
   Evidence: PMID 11427448

161. Transport of (S)-3-Hydroxytetradecanoyl Coenzyme A from Mitochondria into the Cytosol (MAR06586)
   (S)-3-hydroxytetradecanoyl-CoA [mitochondria] <-> (S)-3-hydroxytetradecanoyl-CoA [cytosol]
   Genes: DBI
   Evidence: PMID 20511713, 11859412, 16908521, 8001684
   MetaNetX MNXR100743

162. Fatty Acid Beta Oxidation (C16->C16Oh), Mitochondrial (MAR05329)
   FAD + H2O + palmitoyl-CoA -> FADH2 + 3-Hydroxyhexadecanoyl Coenzyme A  (mitochondria)
   Genes: ACADVL and HADHA
   Evidence: PMID 9510849, 10657369

163. Transport of 3-Hydroxyhexadecanoylcoa from Mitochondria into the Cytosol (MAR06491)
   3-Hydroxyhexadecanoyl Coenzyme A [mitochondria] <-> 3-Hydroxyhexadecanoyl Coenzyme A [cytosol]
   Genes: DBI
   Evidence: PMID 20511713, 11859412, 16908521, 8001684
   MetaNetX MNXR100586

164. Fatty Acid Beta Oxidation (C18->C18Oh), Mitochondrial (MAR05371)
   FAD + H2O + stearoyl-CoA -> FADH2 + (S)-3-Hydroxyoctadecanoyl Coenzyme A  (mitochondria)
   Genes: ACADVL and HADHA
   Evidence: PMID 11751554

165. Transport of (S)-3-Hydroxyoctadecanoyl Coenzyme A from Mitochondria into the Cytosol (MAR06528)
   (S)-3-Hydroxyoctadecanoyl Coenzyme A [mitochondria] <-> (S)-3-Hydroxyoctadecanoyl Coenzyme A [cytosol]
   Genes: DBI
   Evidence: PMID 20511713, 11859412, 16908521, 8001684

166. Beta Oxidation of Fatty Acid (MAR00874), EC 4.2.1.74
   CoA + dihomo-gamma-linolenoyl-CoA + FAD + H2O + NAD+ -> acetyl-CoA + FADH2 + gamma-linolenoyl-CoA + H+ + NADH  (mitochondria)
   Genes: ACADM or ACADS
   MetaNetX MNXR99339

167. Beta Oxidation of Fatty Acid (MAR00799), EC 4.2.1.74
   5 CoA + gamma-linolenoyl-CoA + 5 H2O + 5 NAD+ + 2 O2 -> 5 acetyl-CoA + 5 H+ + 2 H2O2 + 5 NADH + octanoyl-CoA  (mitochondria)
   Genes: ACADM or ACADS
   MetaNetX MNXR99326

168. Fatty Acid Beta Oxidation (C18:3->C16:3), Mitochondrial (MAR05358)
   CoA + FAD + gamma-linolenoyl-CoA + H2O + NAD+ -> acetyl-CoA + FADH2 + H+ + NADH + 4,7,10-Hexadecatrienoyl Coenzyme A  (mitochondria)
   Genes: ACADVL and HADHA and HADHB
   Evidence: PMID 20195903, 20490924, 17143551

169. Fatty Acid Beta Oxidation (C16:3->C16:4), Mitochondrial (MAR05195)
   FAD + 4,7,10-Hexadecatrienoyl Coenzyme A -> FADH2 + 2,4,7,10-Hexadecatetraenoyl Coenzyme A  (mitochondria)
   Genes: ACADVL
   Evidence: PMID 17374501

170. Fatty Acid Beta Oxidation (C16:4->C16:3), Mitochondrial (MAR05302)
   H+ + NADPH + 2,4,7,10-Hexadecatetraenoyl Coenzyme A -> NADP+ + 3,7,10-Hexadecatrienoyl Coenzyme A  (mitochondria)
   Genes: DECR1
   Evidence: PMID 7818482

171. Isomerization (C16:3), Mitochondrial (MAR05229)
   3,7,10-Hexadecatrienoyl Coenzyme A -> 2,7,10-Hexadecatrienoyl Coenzyme A  (mitochondria)
   Genes: ECI1
   Evidence: PMID 15351645

172. Fatty Acid Beta Oxidation (C16:3->C14:2), Mitochondrial (MAR05208)
   CoA + H2O + NAD+ + 2,7,10-Hexadecatrienoyl Coenzyme A -> acetyl-CoA + H+ + NADH + 5,8-Tetradecadienoyl Coenzyme A  (mitochondria)
   Genes: HADHA and HADHB
   Evidence: PMID 20195903, 20490924, 17143551

173. Fatty Acid Beta Oxidation (C14:2->C12:2), Mitochondrial (MAR05123)
   CoA + FAD + H2O + NAD+ + 5,8-Tetradecadienoyl Coenzyme A -> acetyl-CoA + FADH2 + H+ + NADH + 3,6-Dodecadienoyl Coenzyme A  (mitochondria)
   Genes: ACADVL and HADHA and HADHB
   Evidence: PMID 20195903, 20490924, 17143551

174. Isomerization (C12:2), Mitochondrial (MAR05075)
   3,6-Dodecadienoyl Coenzyme A -> 2,6-Dodecadienoyl Coenzyme A  (mitochondria)
   Genes: ECI1
   Evidence: PMID 15351645

175. Fatty Acid Beta Oxidation (C12:2->C10:1), Mitochondrial (MAR05072)
   CoA + H2O + NAD+ + 2,6-Dodecadienoyl Coenzyme A -> 4-cis-decenoyl-CoA + acetyl-CoA + H+ + NADH  (mitochondria)
   Genes: ECHS1 and HADH and ACAA2
   Evidence: PMID 20195903, 20490924, 17143551

176. Acyl Coenzyme A Oxidase (MAR04003), EC 1.3.3.6
   4-cis-decenoyl-CoA + O2 -> 2-trans-4-cis-decadienoyl-CoA + H2O2  (mitochondria)
   Genes: ACOX1
   Evidence: PMID 11356164, 7775433

177. Reduction (C10:2->C10:1), Mitochondrial (MAR04970)
   2-trans-4-cis-decadienoyl-CoA + H+ + NADPH -> NADP+ + trans-3-decenoyl-CoA  (mitochondria)
   Genes: DECR1
   Evidence: PMID 7818482

178. Beta Oxidation Fatty Acid (MAR00922), EC 4.2.1.74
   (8Z,11Z,14Z,17Z)-eicosatetraenoyl-CoA + CoA + FAD + H2O + NAD+ -> (6Z,9Z,12Z,15Z)-octadecatetraenoyl-CoA + acetyl-CoA + FADH2 + H+ + NADH  (mitochondria)
   Genes: ACADM or ACADS
   MetaNetX MNXR99341

179. Beta Oxidation of Fatty Acid (MAR00818), EC 4.2.1.74
   (6Z,9Z,12Z,15Z)-octadecatetraenoyl-CoA + 5 CoA + FAD + 5 H2O + 5 NAD+ -> 5 acetyl-CoA + FADH2 + 5 H+ + 5 NADH + octanoyl-CoA  (mitochondria)
   Genes: ACADM or ACADS
   MetaNetX MNXR99330

180. Fatty Acid Beta Oxidation (C18:4->C16:4), Mitochondrial (MAR05365)
   (6Z,9Z,12Z,15Z)-octadecatetraenoyl-CoA + CoA + FAD + H2O + NAD+ -> acetyl-CoA + FADH2 + H+ + NADH + 4,7,10,13-Hexadecatetraenoyl Coenzyme A  (mitochondria)
   Genes: ACADVL and HADHA and HADHB
   Evidence: PMID 20195903, 20490924, 17143551

181. Fatty Acid Beta Oxidation (C16:4->C16:5), Mitochondrial (MAR05298)
   FAD + 4,7,10,13-Hexadecatetraenoyl Coenzyme A -> FADH2 + 2,4,7,10,13-Hexadecapentaenoyl Coenzyme A  (mitochondria)
   Genes: ACADVL
   Evidence: PMID 17374501

182. Fatty Acid Beta Oxidation (C16:5->C16:4), Mitochondrial (MAR05312)
   H+ + NADPH + 2,4,7,10,13-Hexadecapentaenoyl Coenzyme A -> NADP+ + 3,7,10,13-Hexadecatetraenoyl Coenzyme A  (mitochondria)
   Genes: DECR1
   Evidence: PMID 7818482

183. Isomerization (C16:4), Mitochondrial (MAR05306)
   3,7,10,13-Hexadecatetraenoyl Coenzyme A -> 2,7,10,13-Hexadecatetraenoyl Coenzyme A  (mitochondria)
   Genes: ECI1
   Evidence: PMID 15351645

184. Fatty Acid Beta Oxidation (C16:4->C14:3), Mitochondrial (MAR05242)
   CoA + H2O + NAD+ + 2,7,10,13-Hexadecatetraenoyl Coenzyme A -> acetyl-CoA + H+ + NADH + 5,8,11-Tetradecatrienoyl Coenzyme A  (mitochondria)
   Genes: HADHA and HADHB
   Evidence: PMID 20195903, 20490924, 17143551

185. Beta Oxidation of Long Chain Fatty Acid (MAR00930), EC 4.2.1.74
   (7Z,10Z,13Z,16Z)-docosatetraenoyl-CoA + CoA + FAD + H2O + NAD+ -> acetyl-CoA + arachidonyl-CoA + FADH2 + H+ + NADH  (mitochondria)
   Genes: ACADM or ACADS
   MetaNetX MNXR99349

186. Beta Oxidation of Long Chain Fatty Acid (MAR00916), EC 1.3.99.3
   arachidonyl-CoA + 9 CoA + 5 FAD + 9 H2O + 9 NAD+ -> 10 acetyl-CoA + 5 FADH2 + 9 H+ + 9 NADH  (mitochondria)
   Genes: ACADM or ACADS
   Evidence: PMID 2565344, 3035565
   MetaNetX MNXR99340

187. Beta Oxidation of Long Chain Fatty Acid (MAR00965), EC 4.2.1.74
   (4Z,7Z,10Z,13Z,16Z)-docosapentaenoyl-CoA + CoA + H2O + NAD+ + O2 -> (5Z,8Z,11Z,14Z,17Z)-eicosapentaenoyl-CoA + acetyl-CoA + H+ + H2O2 + NADH  (mitochondria)
   Genes: ACADM or ACADS
   MetaNetX MNXR99352

188. Beta Oxidation of Fatty Acid (MAR00923), EC 4.2.1.74
   (5Z,8Z,11Z,14Z,17Z)-eicosapentaenoyl-CoA + CoA + H2O + NAD+ -> (6Z,9Z,12Z,15Z)-octadecatetraenoyl-CoA + acetyl-CoA + H+ + NADH  (mitochondria)
   Genes: ACADM or ACADS
   MetaNetX MNXR99344

189. Beta Oxidation of Long Chain Fatty Acid (MAR00970), EC 4.2.1.74
   (4Z,7Z,10Z,13Z,16Z,19Z)-docosahexaenoyl-CoA + CoA + H2O + NAD+ -> (5Z,8Z,11Z,14Z,17Z)-eicosapentaenoyl-CoA + acetyl-CoA + H+ + NADH  (mitochondria)
   Genes: ACADM or ACADS
   Evidence: PMID 2565344, 3035565
   MetaNetX MNXR99356

190. Beta Oxidation of Long Chain Fatty Acid (MAR00975), EC 4.2.1.74
   (15Z)-tetracosenoyl-CoA + 3 CoA + 3 H2O + 3 NAD+ + 3 O2 -> 3 acetyl-CoA + 3 H+ + 3 H2O2 + 3 NADH + oleoyl-CoA  (peroxisome)
   Genes: (ACAA1 and HSD17B4 and ACOX1) or (ACAA1 and EHHADH and ACOX1)
   MetaNetX MNXR99361

191. Acetyl Coenzyme A C-Acyltransferase (MAR03483), EC 2.3.1.16
   3-oxo-all-cis-6,9,12,15,18-tetracosapentaenoyl-CoA + CoA + 2 H+ <-> acetyl-CoA + (7Z,10Z,13Z,16Z)-docosatetraenoyl-CoA  (peroxisome)
   Genes: ACAA1
   Evidence: PMID 11734209

192. Beta Oxidation of Long Chain Fatty Acid (MAR00952), EC 4.2.1.74
   CoA + H2O + NAD+ + O2 + (7Z,10Z,13Z,16Z)-docosatetraenoyl-CoA -> acetyl-CoA + arachidonyl-CoA + H+ + H2O2 + NADH  (peroxisome)
   Genes: (ACAA1 and HSD17B4 and ACOX1) or (ACAA1 and EHHADH and ACOX1)
   MetaNetX MNXR99350

193. Palmitoyl Coenzyme A:L-Carnitine O-Palmitoyltransferase (MAR02123), EC 2.3.1.21
   arachidonyl-CoA + L-carnitine -> CoA + arachidonyl-carnitine  (peroxisome)
   Genes: CPT1A and CPT2
   Evidence: PMID 1735445, 1988962, 2355017, 6361812, 7892212
   MetaNetX MNXR96400

194. Beta Oxidation of Long Chain Fatty Acid (MAR00977), EC 4.2.1.74
   (9Z,12Z,15Z,18Z)-tetracosatetraenoyl-CoA + CoA + H2O + NAD+ + O2 -> acetyl-CoA + H+ + H2O2 + NADH + (7Z,10Z,13Z,16Z)-docosatetraenoyl-CoA  (peroxisome)
   Genes: (ACAA1 and HSD17B4 and ACOX1) or (ACAA1 and EHHADH and ACOX1)
   MetaNetX MNXR99363

195. Beta Oxidation of Long Chain Fatty Acid (MAR00978), EC 4.2.1.74
   (9Z,12Z,15Z,18Z,21Z)-tetracosapentaenoyl-CoA + CoA + H2O + NAD+ + O2 -> acetyl-CoA + H+ + H2O2 + NADH + (7Z,10Z,13Z,16Z,19Z)-docosapentaenoyl-CoA  (peroxisome)
   Genes: (ACAA1 and HSD17B4 and ACOX1) or (ACAA1 and EHHADH and ACOX1)
   MetaNetX MNXR99364

196. Beta Oxidation of Long Chain Fatty Acid (MAR00982), EC 4.2.1.74
   (6Z,9Z,12Z,15Z,18Z)-tetracosapentaenoyl-CoA + CoA + H2O + NAD+ + O2 -> (4Z,7Z,10Z,13Z,16Z)-docosapentaenoyl-CoA + acetyl-CoA + H+ + H2O2 + NADH  (peroxisome)
   Genes: (ACAA1 and HSD17B4 and ACOX1) or (ACAA1 and EHHADH and ACOX1)
   MetaNetX MNXR99365

197. Beta Oxidation of Long Chain Fatty Acid (MAR00968), EC 4.2.1.74
   (4Z,7Z,10Z,13Z,16Z)-docosapentaenoyl-CoA + CoA + H2O + NAD+ + O2 -> acetyl-CoA + H+ + H2O2 + NADH + (5Z,8Z,11Z,14Z,17Z)-eicosapentaenoyl-CoA  (peroxisome)
   Genes: (ACAA1 and HSD17B4 and ACOX1) or (ACAA1 and EHHADH and ACOX1)
   MetaNetX MNXR99352

198. Beta Oxidation of Long Chain Fatty Acid (MAR00927), EC 4.2.1.74
   CoA + H2O + NAD+ + (5Z,8Z,11Z,14Z,17Z)-eicosapentaenoyl-CoA -> acetyl-CoA + H+ + NADH + (6Z,9Z,12Z,15Z)-octadecatetraenoyl-CoA  (peroxisome)
   Genes: (ACAA1 and EHHADH and ACOX1) or (ACAA1 and HSD17B4 and ACOX1)
   MetaNetX MNXR99344

199. Beta Oxidation of Long Chain Fatty Acid (MAR00833), EC 4.2.1.74
   5 CoA + 5 H2O + 5 NAD+ + O2 + (6Z,9Z,12Z,15Z)-octadecatetraenoyl-CoA -> 5 acetyl-CoA + 5 H+ + H2O2 + 5 NADH + octanoyl-CoA  (peroxisome)
   Genes: (ACAA1 and HSD17B4 and ACOX1) or (ACAA1 and EHHADH and ACOX1)
   MetaNetX MNXR99331

200. Fatty Acid Beta Oxidation (C8->C6), Peroxisomal (MAR06344)
   CoA + H2O + NAD+ + O2 + octanoyl-CoA -> acetyl-CoA + H+ + H2O2 + hexanoyl-CoA + NADH  (peroxisome)
   Genes: ACAA1 and EHHADH and HSD17B4 and ACOX1
   Evidence: PMID 11411544

201. Fatty Acid Beta Oxidation (C6->C4), Peroxisomal (MAR06284)
   CoA + H2O + hexanoyl-CoA + NAD+ + O2 -> acetyl-CoA + butyryl-CoA + H+ + H2O2 + NADH  (peroxisome)
   Genes: ACAA1 and EHHADH and HSD17B4 and ACOX1
   Evidence: PMID 11356164

202. Acylcoa Hydrolase, Peroxisome (MAR10377)
   H2O + hexanoyl-CoA -> CoA + H+ + Hexanoate (N-C6:0)  (peroxisome) Closed in the default model.

203. Fatty Acid Beta Oxidation (C18:4->C16:4), Peroxisomal (MAR05366)
   CoA + H2O + NAD+ + O2 + (6Z,9Z,12Z,15Z)-octadecatetraenoyl-CoA -> acetyl-CoA + H+ + H2O2 + NADH + 4,7,10,13-Hexadecatetraenoyl Coenzyme A  (peroxisome)
   Genes: ACAA1 and EHHADH and HSD17B4 and ACOX1
   Evidence: PMID 20558530

204. Fatty Acid Beta Oxidation (C16:4->C16:5), Peroxisomal (MAR05300)
   O2 + 4,7,10,13-Hexadecatetraenoyl Coenzyme A -> H2O2 + 2,4,7,10,13-Hexadecapentaenoyl Coenzyme A  (peroxisome)
   Genes: ACOX1
   Evidence: PMID 18536048, 17458872

205. Fatty Acid Beta Oxidation (C16:5->C16:4), Peroxisomal (MAR05321)
   H+ + NADPH + 2,4,7,10,13-Hexadecapentaenoyl Coenzyme A -> NADP+ + 3,7,10,13-Hexadecatetraenoyl Coenzyme A  (peroxisome)
   Genes: DECR2
   Evidence: PMID 11514237

206. Isomerization (C16:4), Peroxisomal (MAR05309)
   3,7,10,13-Hexadecatetraenoyl Coenzyme A -> 2,7,10,13-Hexadecatetraenoyl Coenzyme A  (peroxisome)
   Genes: EHHADH or ECI2
   Evidence: PMID 1495956, 2303409, 10419495, 3582650

207. Fatty Acid Beta Oxidation (C16:4->C14:3), Peroxisomal (MAR05256)
   CoA + H2O + NAD+ + 2,7,10,13-Hexadecatetraenoyl Coenzyme A -> acetyl-CoA + H+ + NADH + 5,8,11-Tetradecatrienoyl Coenzyme A  (peroxisome)
   Genes: ACAA1 and EHHADH and HSD17B4
   Evidence: PMID 7876265, 20558530

208. Fatty Acid Beta Oxidation (C14:3->C12:3), Peroxisomal (MAR05178)
   CoA + H2O + NAD+ + O2 + 5,8,11-Tetradecatrienoyl Coenzyme A -> acetyl-CoA + H+ + H2O2 + NADH + 3,6,9-Dodecatrienoyl Coenzyme A  (peroxisome)
   Genes: ACAA1 and EHHADH and HSD17B4 and ACOX1
   Evidence: PMID 20558530

209. Isomerization (C12:3), Peroxisomal (MAR05093)
   3,6,9-Dodecatrienoyl Coenzyme A -> 2,6,9-Dodecatrienoyl Coenzyme A  (peroxisome)
   Genes: EHHADH or ECI2
   Evidence: PMID 1495956, 2303409, 10419495, 3582650

210. Fatty Acid Beta Oxidation (C12:3->C10:2), Peroxisomal (MAR05086)
   CoA + H2O + NAD+ + 2,6,9-Dodecatrienoyl Coenzyme A -> acetyl-CoA + H+ + NADH + 4,7-Decadienoyl Coenzyme A  (peroxisome)
   Genes: ACAA1 and EHHADH and HSD17B4
   Evidence: PMID 20558530, 20064629

211. Fatty Acid Beta Oxidation (C10:2->C10:3), Peroxisomal (MAR04981)
   O2 + 4,7-Decadienoyl Coenzyme A -> H2O2 + 2,4,7-Decatrienoyl Coenzyme A  (peroxisome)
   Genes: ACOX1
   Evidence: PMID 18536048, 17458872

212. Fatty Acid Beta Oxidation (C10:3->C10:2), Peroxisomal (MAR05017)
   H+ + NADPH + 2,4,7-Decatrienoyl Coenzyme A -> NADP+ + 3,7-Decadienoyl Coenzyme A  (peroxisome)
   Genes: DECR2
   Evidence: PMID 11514237

213. Isomerization (C10:2), Peroxisomal (MAR04991)
   3,7-Decadienoyl Coenzyme A -> 2,7-Decadienoyl Coenzyme A  (peroxisome)
   Genes: EHHADH or ECI2
   Evidence: PMID 1495956, 2303409, 10419495, 3582650

214. Fatty Acid Beta Oxidation (C10:2->C8:1), Peroxisomal (MAR04987)
   CoA + H2O + NAD+ + 2,7-Decadienoyl Coenzyme A -> acetyl-CoA + H+ + NADH + 5-Octenoyl Coenzyme A  (peroxisome)
   Genes: ACAA1 and EHHADH and HSD17B4
   Evidence: PMID 20558530

215. Fatty Acid Beta Oxidation (C8:1->C6:1), Peroxisomal (MAR06322)
   CoA + H2O + NAD+ + O2 + 5-Octenoyl Coenzyme A -> acetyl-CoA + H+ + H2O2 + NADH + 3-Hexenoyl Coenzyme A  (peroxisome)
   Genes: ACAA1 and EHHADH and HSD17B4 and ACOX1
   Evidence: PMID 20558530

216. Isomerization (C6:1), Peroxisomal (MAR06282)
   3-Hexenoyl Coenzyme A -> (2E)-hexenoyl-CoA  (peroxisome)
   Genes: EHHADH or ECI2
   Evidence: PMID 1495956, 2303409, 10419495, 3582650

217. Fatty Acid Beta Oxidation (C6:1->C4:0), Peroxisomal (MAR06280)
   (2E)-hexenoyl-CoA + CoA + H2O + NAD+ -> acetyl-CoA + butyryl-CoA + H+ + NADH  (peroxisome)
   Genes: ACAA1 and EHHADH and HSD17B4
   Evidence: PMID 20064629

218. Fatty Acid Beta Oxidation (C22:5->C22:6), Peroxisomal (MAR05382)
   (4Z,7Z,10Z,13Z,16Z)-docosapentaenoyl-CoA + O2 -> H2O2 + 2,4,7,10,13,16-Docosahexenoyl Coenzyme A  (peroxisome)
   Genes: ACOX1
   Evidence: PMID 18536048, 17458872

219. Fatty Acid Beta Oxidation (C22:6->C22:5), Peroxisomal (MAR05405)
   H+ + NADPH + 2,4,7,10,13,16-Docosahexenoyl Coenzyme A -> NADP+ + 3,7,10,13,16-Docosapentenoyl Coenzyme A  (peroxisome)
   Genes: DECR2
   Evidence: PMID 11514237

220. Isomerization (C22:5), Peroxisomal (MAR05402)
   3,7,10,13,16-Docosapentenoyl Coenzyme A -> 2,7,10,13,16-Docosapentenoyl Coenzyme A  (peroxisome)
   Genes: EHHADH or ECI2
   Evidence: PMID 1495956, 2303409, 10419495, 3582650

221. Fatty Acid Beta Oxidation (C22:5->C20:4), Peroxisomal (MAR05379)
   CoA + H2O + NAD+ + 2,7,10,13,16-Docosapentenoyl Coenzyme A -> acetyl-CoA + H+ + NADH + 5,8,11,14-Eicosatetraenoyl Coenzyme A  (peroxisome)
   Genes: ACAA1 and EHHADH and HSD17B4
   Evidence: PMID 20064629

222. Fatty Acid Beta Oxidation (C20:4->C20:5), Peroxisomal (MAR05374)
   O2 + 5,8,11,14-Eicosatetraenoyl Coenzyme A -> H2O2 + 2,5,8,11,14-Eicosapentaenoyl Coenzyme A  (peroxisome)
   Genes: ACOX1
   Evidence: PMID 18536048, 17458872

223. Fatty Acid Beta Oxidation (C20:5->C18:4), Peroxisomal (MAR05375)
   CoA + H2O + NAD+ + 2,5,8,11,14-Eicosapentaenoyl Coenzyme A -> acetyl-CoA + H+ + NADH + 3,6,9,12-Octadecatetraenoyl Coenzyme A  (peroxisome)
   Genes: ACAA1 and EHHADH and HSD17B4
   Evidence: PMID 20064629

224. Isomerization (C18:4), Peroxisomal (MAR05368)
   3,6,9,12-Octadecatetraenoyl Coenzyme A -> 2,6,9,12-Octadecatetraenoyl Coenzyme A  (peroxisome)
   Genes: EHHADH or ECI2
   Evidence: PMID 1495956, 2303409, 10419495, 3582650

225. Fatty Acid Beta Oxidation (C18:4->C16:3), Peroxisomal (MAR05364)
   CoA + H2O + NAD+ + 2,6,9,12-Octadecatetraenoyl Coenzyme A -> acetyl-CoA + H+ + NADH + 4,7,10-Hexadecatrienoyl Coenzyme A  (peroxisome)
   Genes: ACAA1 and EHHADH and HSD17B4
   Evidence: PMID 20064629

226. Fatty Acid Beta Oxidation (C16:3->C16:4), Peroxisomal (MAR05196)
   O2 + 4,7,10-Hexadecatrienoyl Coenzyme A -> H2O2 + 2,4,7,10-Hexadecatetraenoyl Coenzyme A  (peroxisome)
   Genes: ACOX1
   Evidence: PMID 18536048, 17458872

227. Fatty Acid Beta Oxidation (C16:4->C16:3), Peroxisomal (MAR05293)
   H+ + NADPH + 2,4,7,10-Hexadecatetraenoyl Coenzyme A -> NADP+ + 3,7,10-Hexadecatrienoyl Coenzyme A  (peroxisome)
   Genes: DECR2
   Evidence: PMID 11514237

228. Isomerization (C16:3), Peroxisomal (MAR05235)
   3,7,10-Hexadecatrienoyl Coenzyme A -> 2,7,10-Hexadecatrienoyl Coenzyme A  (peroxisome)
   Genes: EHHADH or ECI2
   Evidence: PMID 1495956, 2303409, 10419495, 3582650

229. Fatty Acid Beta Oxidation (C16:3->C14:2), Peroxisomal (MAR05193)
   CoA + H2O + NAD+ + 2,7,10-Hexadecatrienoyl Coenzyme A -> acetyl-CoA + H+ + NADH + 5,8-Tetradecadienoyl Coenzyme A  (peroxisome)
   Genes: ACAA1 and EHHADH and HSD17B4
   Evidence: PMID 20558530

230. Fatty Acid Beta Oxidation (C14:2->C12:2), Peroxisomal (MAR05175)
   CoA + H2O + NAD+ + O2 + 5,8-Tetradecadienoyl Coenzyme A -> acetyl-CoA + H+ + H2O2 + NADH + 3,6-Dodecadienoyl Coenzyme A  (peroxisome)
   Genes: ACAA1 and EHHADH and HSD17B4 and ACOX1
   Evidence: PMID 20558530

231. Isomerization (C12:2), Peroxisomal (MAR05081)
   3,6-Dodecadienoyl Coenzyme A -> 2,6-Dodecadienoyl Coenzyme A  (peroxisome)
   Genes: EHHADH or ECI2
   Evidence: PMID 1495956, 2303409, 10419495, 3582650

232. Fatty Acid Beta Oxidation (C12:2->C10:1), Peroxisomal (MAR06483)
   CoA + H2O + NAD+ + 2,6-Dodecadienoyl Coenzyme A -> 4-cis-decenoyl-CoA + acetyl-CoA + H+ + NADH  (peroxisome)
   Genes: ACAA1 and EHHADH and HSD17B4
   Evidence: PMID 20558530

233. RE1519X (MAR02818), EC 1.3.99.13
   4-cis-decenoyl-CoA + FAD -> 2-trans-4-cis-decadienoyl-CoA + FADH2  (peroxisome)
   Genes: ACOX3 or ACOX1
   Evidence: PMID 10407780, 11356167, 8973539

234. Fatty Acid Beta Oxidation (C10:2->C10:1), Peroxisomal (MAR04974)
   2-trans-4-cis-decadienoyl-CoA + H+ + NADPH -> NADP+ + trans-3-decenoyl-CoA  (peroxisome)
   Genes: DECR2
   Evidence: PMID 11514237 Closed in the default model.

235. Fatty Acid Beta Oxidation (C10:1->C10:2), Peroxisomal (MAR04966)
   4-cis-decenoyl-CoA + O2 -> 2-trans-4-cis-decadienoyl-CoA + H2O2  (peroxisome)
   Genes: ACOX1
   Evidence: PMID 18536048, 17458872

236. Beta Oxidation of Long Chain Fatty Acid (MAR01001), EC 4.2.1.74
   (6Z,9Z,12Z,15Z,18Z,21Z)-tetracosahexaenoyl-CoA + CoA + H2O + NAD+ + O2 -> (4Z,7Z,10Z,13Z,16Z,19Z)-docosahexaenoyl-CoA + acetyl-CoA + H+ + H2O2 + NADH  (peroxisome)
   Genes: (ACAA1 and HSD17B4 and ACOX1) or (ACAA1 and EHHADH and ACOX1)
   MetaNetX MNXR99366

237. Beta Oxidation of Long Chain Fatty Acid (MAR00972), EC 4.2.1.74
   (4Z,7Z,10Z,13Z,16Z,19Z)-docosahexaenoyl-CoA + CoA + H2O + NAD+ -> acetyl-CoA + H+ + NADH + (5Z,8Z,11Z,14Z,17Z)-eicosapentaenoyl-CoA  (peroxisome)
   Genes: (ACAA1 and HSD17B4 and ACOX1) or (ACAA1 and EHHADH and ACOX1)
   MetaNetX MNXR99356

238. Beta Oxidation of Long Chain Fatty Acid (MAR01005), EC 4.2.1.74
   CoA + H2O + hexacosanoyl-CoA + NAD+ + O2 -> acetyl-CoA + H+ + H2O2 + NADH + tetracosanoyl-CoA  (peroxisome)
   Genes: (ACAA1 and HSD17B4 and ACOX1) or (ACAA1 and EHHADH and ACOX1)
   MetaNetX MNXR99367

239. Beta Oxidation of Long Chain Fatty Acid (MAR00974), EC 4.2.1.74
   2 CoA + 2 H2O + 2 NAD+ + 2 O2 + tetracosanoyl-CoA -> 2 acetyl-CoA + eicosanoyl-CoA + 2 H+ + 2 H2O2 + 2 NADH  (peroxisome)
   Genes: (ACAA1 and HSD17B4 and ACOX1) or (ACAA1 and EHHADH and ACOX1)
   MetaNetX MNXR99359

240. Beta Oxidation of Long Chain Fatty Acid (MAR00872), EC 4.2.1.74
   CoA + eicosanoyl-CoA + H2O + NAD+ + O2 -> acetyl-CoA + H+ + H2O2 + NADH + stearoyl-CoA  (peroxisome)
   Genes: (ACAA1 and HSD17B4 and ACOX1) or (ACAA1 and EHHADH and ACOX1)
   MetaNetX MNXR99337

241. Beta Oxidation of Long Chain Fatty Acid (MAR00777), EC 2.3.1.16
   CoA + H2O + NAD+ + O2 + stearoyl-CoA -> acetyl-CoA + H+ + H2O2 + NADH + palmitoyl-CoA  (peroxisome)
   Genes: (ACAA1 and HSD17B4 and ACOX1) or (ACAA1 and EHHADH and ACOX1)
   MetaNetX MNXR99314

242. Beta Oxidation of Long Chain Fatty Acid (MAR00759), EC 4.2.1.74
   4 CoA + 4 H2O + 4 NAD+ + 4 O2 + palmitoyl-CoA -> 4 acetyl-CoA + 4 H+ + 4 H2O2 + 4 NADH + octanoyl-CoA  (peroxisome)
   Genes: (ACAA1 and HSD17B4 and ACOX1) or (ACAA1 and EHHADH and ACOX1)
   MetaNetX MNXR99298

243. Palmitoyl Coenzyme A:L-Carnitine O-Palmitoyltransferase (MAR02121), EC 2.3.1.21
   L-carnitine + palmitoyl-CoA <-> CoA + L-palmitoylcarnitine  (peroxisome)
   Genes: CPT1A and CPT2
   Evidence: PMID 1735445, 1988962, 2355017, 6361812, 7892212
   MetaNetX MNXR96384

244. Fatty Acid Beta Oxidation (C16->C14), Peroxisomal (MAR05327)
   CoA + H2O + NAD+ + O2 + palmitoyl-CoA -> acetyl-CoA + H+ + H2O2 + myristoyl-CoA + NADH  (peroxisome)
   Genes: ACAA1 and EHHADH and HSD17B4 and ACOX1
   Evidence: PMID 11411544, 7876265
   MetaNetX MNXR99296

245. Fatty Acid Beta Oxidation (C14->C12), Peroxisomal (MAR05180)
   CoA + H2O + myristoyl-CoA + NAD+ + O2 -> acetyl-CoA + H+ + H2O2 + lauroyl-CoA + NADH  (peroxisome)
   Genes: ACAA1 and EHHADH and HSD17B4 and ACOX1
   Evidence: PMID 11411544
   MetaNetX MNXR99283

246. Fatty Acid Beta Oxidation (C12->C10), Peroxisomal (MAR05097)
   CoA + H2O + lauroyl-CoA + NAD+ + O2 -> acetyl-CoA + decanoyl-CoA + H+ + H2O2 + NADH  (peroxisome)
   Genes: ACAA1 and EHHADH and HSD17B4 and ACOX1
   Evidence: PMID 11411544
   MetaNetX MNXR99274

247. Fatty Acid Beta Oxidation (C10->C8), Peroxisomal (MAR05025)
   CoA + decanoyl-CoA + H2O + NAD+ + O2 -> acetyl-CoA + H+ + H2O2 + NADH + octanoyl-CoA  (peroxisome)
   Genes: ACAA1 and EHHADH and HSD17B4 and ACOX1
   Evidence: PMID 11411544
   MetaNetX MNXR99263

248. Fatty Acid Beta Oxidation (C24->C22), Peroxisomal (MAR05431)
   CoA + H2O + NAD+ + O2 + tetracosanoyl-CoA -> acetyl-CoA + docosanoyl-CoA + H+ + H2O2 + NADH  (peroxisome)
   Genes: ACAA1 and EHHADH and HSD17B4 and ACOX1
   Evidence: PMID 2117919

249. Fatty Acid Beta Oxidation (C22->C20), Peroxisomal (MAR05421)
   CoA + docosanoyl-CoA + H2O + NAD+ + O2 -> acetyl-CoA + eicosanoyl-CoA + H+ + H2O2 + NADH  (peroxisome)
   Genes: ACAA1 and EHHADH and HSD17B4 and ACOX1
   Evidence: PMID 11124748

250. Heptadecanoate Transport into the Mitochondria (MAR01452), EC 1.1.1.88
   heptadecanoylcarnitine [cytosol] <-> heptadecanoylcarnitine [mitochondria]
   Genes: SLC25A20
   Evidence: PMID 14598172
   MetaNetX MNXR100687

251. Lecithin-Cholesterol Acyltransferase (MAR01475), EC 2.3.1.43
   cholesterol + PC-LD pool -> cholesterol-ester pool + 2-lysolecithin pool  (extracellular)
   Genes: LCAT
   Evidence: PMID 11435418, 11966470
   MetaNetX MNXR101020 Closed in the default model.

252. Transport into the Mitochondria (Carnitine) (MAR01486), EC 4.4.1.5
   (6Z,9Z)-octadecadienoylcarnitine [cytosol] <-> (6Z,9Z)-octadecadienoylcarnitine [mitochondria]
   Genes: SLC25A20
   MetaNetX MNXR101102

253. Transport into the Mitochondria (Carnitine) (MAR01487)
   linoleic-carnitine [cytosol] <-> linoleic-carnitine [mitochondria]
   Genes: SLC25A20
   MetaNetX MNXR101106

254. Transport into the Mitochondria (Carnitine) (MAR01492)
   gamma-linolenoylcarnitine [cytosol] <-> gamma-linolenoylcarnitine [mitochondria]
   Genes: SLC25A20
   MetaNetX MNXR101113

255. Transport into the Cytosol from Peroxisome (Carnitine) (MAR01587)
   O-propanoylcarnitine [peroxisome] -> O-propanoylcarnitine [cytosol]
   Evidence: PMID 7654220
   MetaNetX MNXR102418 Closed in the default model.

256. Transport into the Mitochondria from Cytosol (Carnitine) (MAR01588)
   O-propanoylcarnitine [cytosol] <-> O-propanoylcarnitine [mitochondria]
   Genes: SLC25A20
   Evidence: PMID 7654220
   MetaNetX MNXR102418

257. Pentadecanoate Transport into the Mitochondria (MAR01671), EC 4.2.1.17
   pentadecanoylcarnitine [cytosol] <-> pentadecanoylcarnitine [mitochondria]
   Genes: SLC25A20
   Evidence: PMID 14598172
   MetaNetX MNXR103324

258. Transport into the Mitochondria (Carnitine) (MAR01721), EC 2.4.99.7
   (6Z,9Z,12Z,15Z)-octadecatetraenoylcarnitine [cytosol] <-> (6Z,9Z,12Z,15Z)-octadecatetraenoylcarnitine [mitochondria]
   Genes: SLC25A20
   MetaNetX MNXR104603

259. Transport into the Mitochondria (Carnitine) (MAR01755)
   (9Z,12Z,15Z,18Z,21Z)-tetracosapentaenoylcarnitine [cytosol] <-> (9Z,12Z,15Z,18Z,21Z)-tetracosapentaenoylcarnitine [mitochondria]
   Genes: SLC25A20
   MetaNetX MNXR104786

260. Transport into the Mitochondria (Carnitine) (MAR01763), EC 3.6.1.15
   (6Z,9Z,12Z,15Z,18Z)-tetracosapentaenoylcarnitine [cytosol] <-> (6Z,9Z,12Z,15Z,18Z)-tetracosapentaenoylcarnitine [mitochondria]
   Genes: SLC25A20
   MetaNetX MNXR104790

261. Transport into the Mitochondria (Carnitine) (MAR01775)
   (9Z,12Z,15Z,18Z)-tetracosatetraenoylcarnitine [cytosol] <-> (9Z,12Z,15Z,18Z)-tetracosatetraenoylcarnitine [mitochondria]
   Genes: SLC25A20
   MetaNetX MNXR104794

262. Transport into the Mitochondria (Carnitine) (MAR01799), EC 1.11.1.7
   (5Z,8Z,11Z,14Z,17Z)-eicosapentaenoylcarnitine [cytosol] <-> (5Z,8Z,11Z,14Z,17Z)-eicosapentaenoylcarnitine [mitochondria]
   Genes: SLC25A20
   MetaNetX MNXR104904

263. Transport into the Mitochondria (Carnitine) (MAR01814), EC 2.7.1.28
   tetradecenoylcarnitine(5) [cytosol] <-> tetradecenoylcarnitine(5) [mitochondria]
   Genes: SLC25A20
   MetaNetX MNXR104751

264. Palmitoyl Coenzyme A:L-Carnitine O-Palmitoyltransferase (MAR02122), EC 2.3.1.21
   L-carnitine + linoleoyl-CoA -> CoA + linoleic-carnitine  (peroxisome)
   Genes: CPT1A and CPT2
   Evidence: PMID 1735445, 1988962, 2355017, 6361812, 7892212
   MetaNetX MNXR101105

265. Long-Chain-Fatty-Acid---Coa Ligase (MAR02310), EC 6.2.1.3
   ATP + CoA + palmitolate -> AMP + PPi + (2E)-hexadecenoyl-CoA  (endoplasmic reticulum)
   Genes: ACSL4 or ACSL3 or ACSBG2 or SLC27A2 or ACSL1 or ACSL6 or ACSL5
   Evidence: PMID 8584017
   MetaNetX MNXR105452

266. Long-Chain-Fatty-Acid---Coa Ligase (MAR02312), EC 6.2.1.3
   ATP + CoA + palmitolate -> AMP + PPi + (2E)-hexadecenoyl-CoA  (cytosol)
   Genes: ACSL4 or ACSL3 or ACSBG2 or SLC27A2 or ACSL1 or ACSL6 or ACSL5
   Evidence: PMID 8584017
   MetaNetX MNXR105452 Closed in the default model.

267. Long-Chain-Fatty-Acid---Coa Ligase (MAR02313), EC 6.2.1.3
   ATP + CoA + 8 H+ + stearidonic acid -> AMP + PPi + stearoyl-CoA  (endoplasmic reticulum)
   Genes: ACSL4 or ACSL3 or ACSBG2 or SLC27A2 or ACSL1 or ACSL6 or ACSL5
   Evidence: PMID 8584017 Closed in the default model.

268. Long-Chain-Fatty-Acid---Coa Ligase (MAR02314), EC 6.2.1.3
   ATP + CoA + linolenate -> AMP + gamma-linolenoyl-CoA + PPi  (endoplasmic reticulum)
   Genes: ACSL4 or ACSL3 or ACSBG2 or SLC27A2 or ACSL1 or ACSL6 or ACSL5
   Evidence: PMID 8584017
   MetaNetX MNXR105453 Closed in the default model.

269. Long-Chain-Acyl Coenzyme A Dehydrogenase (MAR02381), EC 2.3.1.86
   3-oxooleoyl-CoA + CoA -> acetyl-CoA + palmitoleoyl-CoA  (mitochondria)
   Genes: (HADHB and ACAA2) or (ACAA1 and HADHB)

270. RE1516X (MAR02804), EC 1.3.99.13
   FAD + linoleoyl-CoA <-> FADH2 + trans,cis,cis-2,9,12-octadecatrienoyl-CoA  (peroxisome)
   Genes: ACOX3 or ACOX1
   Evidence: PMID 10407780, 11356167, 8973539

271. RE1517X (MAR02808), EC 1.3.99.13
   cis,cis-palmito-7,10-dienoyl-CoA + FAD <-> FADH2 + trans,cis,cis-2,7,10-hexadecatrienoyl-CoA  (peroxisome)
   Genes: ACOX3 or ACOX1
   Evidence: PMID 10407780, 11356167, 8973539

272. RE1518X (MAR02810), EC 1.3.99.13
   cis,cis-myristo-5,8-dienoyl-CoA + FAD <-> FADH2 + trans-2-cis,cis-5,8-tetradecatrienoyl-CoA  (peroxisome)
   Genes: ACOX3 or ACOX1
   Evidence: PMID 10407780, 11356167, 8973539

273. Long-Chain-Fatty-Acid- Coenzyme A Ligase (MAR03273), EC 6.2.1.3
   ATP + CoA + palmitolate -> AMP + palmitoleoyl-CoA + PPi  (mitochondria)
   Genes: ACSL4 or ACSL3 or ACSL1 or ACSL6 or ACSL5
   Evidence: PMID 10479480, 9784915

274. RE2913X (MAR03276), EC 1.3.99.3
   FAD + palmitoleoyl-CoA <-> FADH2 + trans,cis-hexadeca-2,9-dienoyl-CoA  (peroxisome)
   Genes: ACOX3 or ACOX1
   Evidence: PMID 1047780, 11135616, 8973539

275. RE2914X (MAR03289), EC 1.3.99.3
   (7Z)-tetradecenoyl-CoA + FAD <-> FADH2 + trans,cis-myristo-2,7-dienoyl-CoA  (peroxisome)
   Genes: ACOX3 or ACOX1
   Evidence: PMID 1047780, 11135616, 8973539

276. Acyl Coenzyme A Oxidase (MAR03371), EC 1.3.3.6
   cis,cis-myristo-5,8-dienoyl-CoA + O2 -> H2O2 + trans-2-cis,cis-5,8-tetradecatrienoyl-CoA  (mitochondria)
   Genes: ACOX1
   Evidence: PMID 10407780, 7775433

277. Dodecenoyl Coenzyme A Isomerase (MAR03374), EC 5.3.3.8
   trans-2-cis,cis-5,8-tetradecatrienoyl-CoA <-> (3E,5Z,8Z)-Tetradecatrienoyl Coenzyme A  (mitochondria)
   Genes: EHHADH or ECI1 or ECI2
   Evidence: PMID 10407780, 7775433

278. RE3000M (MAR03376), EC 2.3.1.16
   (3E,5Z,8Z)-Tetradecatrienoyl Coenzyme A <-> Trans-2-Cis,Cis-4,8-Tetradecatrienoyl Coenzyme A  (mitochondria)
   Genes: ECH1
   Evidence: PMID 10407780, 7775433

279. 2,4-Dienoyl Coenzyme A Reductase (NADPH) (MAR03377), EC 1.3.1.34
   H+ + NADPH + Trans-2-Cis,Cis-4,8-Tetradecatrienoyl Coenzyme A <-> NADP+ + Trans-3-Cis-8-Tetradecadienoyl Coenzyme A  (mitochondria)
   Genes: DECR1
   Evidence: PMID 10407780, 7775433

280. Dodecenoyl Coenzyme A Isomerase (MAR03378), EC 5.3.3.8
   Trans-2-Cis-8-Tetradecadienoyl Coenzyme A <-> Trans-3-Cis-8-Tetradecadienoyl Coenzyme A  (mitochondria)
   Genes: EHHADH or ECI1 or ECI2
   Evidence: PMID 10407780, 7775433

281. Enoyl Coenzyme A Hydratase (MAR03379), EC 4.2.1.17
   H2O + Trans-2-Cis-8-Tetradecadienoyl Coenzyme A <-> (3S)-3-Hydroxy-Cis-8-Tetradecenoyl Coenzyme A  (mitochondria)
   Genes: HADHA or EHHADH or ECHS1 or HADHB
   Evidence: PMID 10407780, 7775433

282. 3-Hydroxyacyl Coenzyme A Dehydrogenase (MAR03380), EC 1.1.1.35
   NAD+ + (3S)-3-Hydroxy-Cis-8-Tetradecenoyl Coenzyme A <-> H+ + NADH + 3-Oxo-Cis-8-Tetradecenoyl Coenzyme A  (mitochondria)
   Genes: HSD17B10 or EHHADH or HSD17B4 or HADH
   Evidence: PMID 10407780, 7775433

283. Phytanate- Coenzyme A Ligase (MAR03389), EC 6.2.1.24
   ATP + CoA + phytanic acid <-> AMP + PPi + 3(S)-Phytanoyl Coenzyme A  (peroxisome)
   Genes: SLC27A2
   Evidence: PMID 11356164

284. Phytanoyl Coenzyme A Dioxygenase (MAR03384), EC 1.14.11.18
   AKG + O2 + 3(S)-Phytanoyl Coenzyme A -> CO2 + succinate + 3(S)-2-Hydroxyphytanoyl Coenzyme A  (peroxisome)
   Genes: PHYH
   Evidence: PMID 8954107

285. RE3072X (MAR03385), EC 1.2.1.3
   3(S)-2-Hydroxyphytanoyl Coenzyme A <-> 2(S)-pristanal + formyl-CoA  (peroxisome)
   Genes: HACL1
   Evidence: PMID 10468558

286. Long-Chain-Aldehyde Dehydrogenase (MAR03386), EC 1.2.1.48
   2(S)-pristanal + H2O + NAD+ <-> 2 H+ + NADH + pristanic acid  (peroxisome)
   Evidence: PMID 11356164, 9662422
   MetaNetX MNXR95747

287. Long-Chain-Fatty-Acid- Coenzyme A Ligase (MAR03387), EC 6.2.1.3
   ATP + CoA + pristanic acid -> (2S)-pristanoyl-CoA + AMP + PPi  (peroxisome)
   Genes: ACSL4 or ACSL3 or SLC27A2 or ACSL1 or ACSL6 or ACSL5
   Evidence: PMID 11060359, 11356164 Closed in the default model.

288. Fatty Acid Activation (C15), Peroxisomal (MAR05183)
   ATP + CoA + pristanic acid -> AMP + PPi + Pristanoyl Coenzyme A  (peroxisome)
   Genes: SLC27A2
   Evidence: PMID 11591435, 10198260
   MetaNetX MNXR99180

289. Peroxisomal Lumped Long Chain Fatty Acid Oxidation (MAR01600), EC 3.1.4.17
   3 CoA + 3 H2O + 3 NAD+ + 2 O2 + Pristanoyl Coenzyme A -> acetyl-CoA + 5 H+ + 2 H2O2 + 3 NADH + 2 propanoyl-CoA + 4,8-Dimethylnonanoyl Coenzyme A  (peroxisome)
   Genes: ACAA1 and ACOX3 and EHHADH and HSD17B4
   Evidence: PMID 11591435, 12814641, 15599942, 1679347, 7487879, 8188243
   MetaNetX MNXR102497

290. Carnitine Dimethyl Nonanoyl Transferase, Revsible, Peroxisomal (MAR00139), EC 2.3.1.7
   L-carnitine + 4,8-Dimethylnonanoyl Coenzyme A <-> CoA + 4,8-dimethylnonanoylcarnitine  (peroxisome)
   Genes: CROT or CRAT
   Evidence: PMID 15464416, 7829107
   MetaNetX MNXR96377

291. Peroxisomal Acyl Coenzyme A Thioesterase (MAR01674)
   H2O + Pristanoyl Coenzyme A -> CoA + H+ + pristanic acid  (peroxisome)
   Genes: ACOT2
   Evidence: PMID 10944470
   MetaNetX MNXR103327 Closed in the default model.

292. Fatty Acid Beta Oxidation (C15Br->C13Br), Peroxisomal (MAR05184)
   CoA + H2O + NAD+ + O2 + Pristanoyl Coenzyme A -> 4,8,12-trimethyltridecanoyl-CoA + H+ + H2O2 + NADH + propanoyl-CoA  (peroxisome)
   Genes: ACAA1 and ACOX3 and EHHADH and HSD17B4
   Evidence: PMID 11591435

293. Fatty Acid Beta Oxidation (C13Br->C11Br), Peroxisomal (MAR05108)
   4,8,12-trimethyltridecanoyl-CoA + CoA + H2O + NAD+ + O2 -> acetyl-CoA + H+ + H2O2 + NADH + 2,6,10-Trimethyl Undecanoyl Coenzyme A  (peroxisome)
   Genes: ACAA1 and ACOX3 and EHHADH and HSD17B4
   Evidence: PMID 11591435

294. Fatty Acid Beta Oxidation (C11Br->C9Br), Peroxisomal (MAR05028)
   CoA + H2O + NAD+ + O2 + 2,6,10-Trimethyl Undecanoyl Coenzyme A -> H+ + H2O2 + NADH + propanoyl-CoA + 4,8-Dimethylnonanoyl Coenzyme A  (peroxisome)
   Genes: ACAA1 and ACOX3 and EHHADH and HSD17B4
   Evidence: PMID 11591435

295. RE3110R (MAR03399), EC 3.3.2.9
   (6Z,9Z,12Z,15Z)-octadecatetraenoyl-CoA + H+ + malonyl-CoA -> CO2 + CoA + 3-keto-eicosa-8,11,14,17-all-cis-tetraenoyl-CoA  (endoplasmic reticulum)
   Genes: ELOVL5 or ELOVL1 or ELOVL6 or ELOVL2
   Evidence: PMID 10970790

296. RE3112R (MAR03401), EC 3.1.3.59
   H+ + NADPH + 3-keto-eicosa-8,11,14,17-all-cis-tetraenoyl-CoA <-> NADP+ + 3(S)-hydroxy-all-cis-8,11,14,17-eicosatetraenoyl-CoA  (endoplasmic reticulum)
   Genes: ELOVL1
   Evidence: PMID 10970790

297. RE3113R (MAR03402)
   3(S)-hydroxy-all-cis-8,11,14,17-eicosatetraenoyl-CoA <-> H2O + eicosa-(2E,8Z,11Z,14Z,17Z)-pentaenoyl-CoA  (endoplasmic reticulum)
   Genes: ELOVL1
   Evidence: PMID 10970790

298. RE3106R (MAR03395)
   H+ + NADPH + eicosa-(2E,8Z,11Z,14Z,17Z)-pentaenoyl-CoA <-> (8Z,11Z,14Z,17Z)-eicosatetraenoyl-CoA + NADP+  (endoplasmic reticulum)
   Genes: ELOVL1
   Evidence: PMID 10970790

299. RE3170R (MAR03500)
   (8Z,11Z,14Z,17Z)-eicosatetraenoyl-CoA + H+ + malonyl-CoA -> CO2 + CoA + 3-oxo-docosa-10,13,16,19-all-cis-tetraenoyl-CoA  (endoplasmic reticulum)
   Genes: ELOVL5 or ELOVL1 or ELOVL6 or ELOVL2
   Evidence: PMID 10970790

300. RE3171R (MAR03502), EC 6.2.1.3
   H+ + NADPH + 3-oxo-docosa-10,13,16,19-all-cis-tetraenoyl-CoA <-> NADP+ + 3(S)-hydroxy-docosa-10,13,16,19-all-cis-tetraenoyl-CoA  (endoplasmic reticulum)
   Genes: ELOVL1
   Evidence: PMID 10970790

301. RE3172R (MAR03504)
   3(S)-hydroxy-docosa-10,13,16,19-all-cis-tetraenoyl-CoA <-> H2O + trans,cis,cis,cis,cis-2,10,13,16,19-docosapentaenoyl-CoA  (endoplasmic reticulum)
   Genes: ELOVL1
   Evidence: PMID 10970790

302. RE3169R (MAR03499), EC 1.1.1.35
   H+ + NADPH + trans,cis,cis,cis,cis-2,10,13,16,19-docosapentaenoyl-CoA <-> 10,13,16,19-docosatetraenoyl-CoA + NADP+  (endoplasmic reticulum)
   Genes: ELOVL1
   Evidence: PMID 10970790

303. RE3174R (MAR03516)
   10,13,16,19-docosatetraenoyl-CoA + H+ + malonyl-CoA -> CO2 + CoA + 3-oxo-tetracosa-12,15,18,21-all-cis-tetraenoyl-CoA  (endoplasmic reticulum)
   Genes: ELOVL5 or ELOVL1 or ELOVL6 or ELOVL2
   Evidence: PMID 10970790